Organism: Mus musculus
Category: Metabolic
Propagated by homology from PW038052

Summary:
A triglyceride (TG, triacylglycerol, TAG, or triacylglyceride) is an ester derived from glycerol and three fatty acids. Triglycerides are the main constituents of body fat in humans and other animals, as well as vegetable fat. They are also present in the blood to enable the bidirectional transference of adipose fat and blood glucose from the liver, and are a major component of human skin oils. (Wikipedia) De novo biosynthesis of triglycerides is also known as the phosphatidic acid pathway, and it is mainly associated with the liver and adipose tissue. All membrane-localized enzymes are coloured dark green in the image. First, dihydroxyacetone phosphate (or glycerone phosphate) from glycolysis is used by the cytosolic enzyme glycerol-3-phosphate dehydrogenase [NAD(+)] to synthesize sn-glycerol 3-phosphate. Second, the mitochondrial outer membrane enzyme glycerol-3-phosphate acyltransferase esterifies an acyl-group to the sn-1 position of sn-glycerol 3-phosphate to form 1-acyl-sn-glycerol 3-phosphate (lysophosphatidic acid or LPA). The next three steps are localized to the endoplasmic reticulum membrane. The enzyme 1-acyl-sn-glycerol-3-phosphate acyltransferase converts LPA into phosphatidic acid (1,2-diacyl-sn-glycerol 3-phosphate) by esterifying an acyl-group to the sn-2 position of the glycerol backbone. Next, magnesium-dependent phosphatidate phosphatase catalyzes the conversion of phosphatidic acid into diacylglycerol. Last, the enzyme diacylglycerol O-acyltransferase synthesizes triacylglycerol from diacylglycerol and a fatty acyl-CoA.

Proteins:
Glycerol-3-phosphate dehydrogenase [NAD(+)], cytoplasmic (Gpd1, P13707)

Metabolites:
Coenzyme A; DG(24:1(15Z)/24:1(15Z)/0:0); Dihydroxyacetone phosphate; Eicosadienoyl-CoA; Glycerol 3-phosphate; Hydrogen Ion; LysoPA(24:1(15Z)/0:0); NAD; NADH; Nervonoyl-CoA; PA(24:1(15Z)/24:1(15Z)); Phosphate; TG(24:1(15Z)/24:1(15Z)/20:2(11Z,14Z)); Water

Reactions among these elements:
1. Dihydroxyacetone phosphate + NADH => Glycerol 3-phosphate + NAD; enzyme: Glycerol-3-phosphate dehydrogenase [NAD(+)], cytoplasmic (Gpd1)
2. Nervonoyl-CoA + Glycerol 3-phosphate => Coenzyme A + LysoPA(24:1(15Z)/0:0); enzyme: Glycerol-3-phosphate acyltransferase (Gpam)
3. LysoPA(24:1(15Z)/0:0) + Nervonoyl-CoA => Coenzyme A + PA(24:1(15Z)/24:1(15Z)); enzyme: 1-Acyl-sn-glycerol-3-phosphate acyltransferase (Agpat2)
4. PA(24:1(15Z)/24:1(15Z)) + Water => DG(24:1(15Z)/24:1(15Z)/0:0) + Phosphate; enzyme: Phosphatidate phosphatase (Lpin1)
5. DG(24:1(15Z)/24:1(15Z)/0:0) + Eicosadienoyl-CoA => TG(24:1(15Z)/24:1(15Z)/20:2(11Z,14Z)) + Coenzyme A; enzyme: Diacylglycerol O-acyltransferase

Pathway: De Novo Triacylglycerol Biosynthesis TG(24:1(15Z)/24:1(15Z)/20:2(11Z,14Z)) (PW147408)